Organism: Homo sapiens
Category: Metabolite Pathway / Metabolic

## Reactions
1. NADH + Dihydroxyacetone phosphate + Hydrogen Ion => NAD + Glycerol 3-phosphate; catalysed by Glycerol-3-phosphate dehydrogenase [NAD(+)], cytoplasmic (GPD1)
2. Myristoleoyl-CoA + Glycerol 3-phosphate => Coenzyme A + LPA(14:1(9Z)/0:0); catalysed by Glycerol-3-phosphate acyltransferase 1, mitochondrial (GPAM)
3. Oleoyl-CoA + LPA(14:1(9Z)/0:0) => Coenzyme A + PA(14:1(9Z)/18:1(9Z)); catalysed by 1-acyl-sn-glycerol-3-phosphate acyltransferase alpha (AGPAT1)
4. Water + PA(14:1(9Z)/18:1(9Z)) => DG(14:1(9Z)/18:1(9Z)/0:0) + Phosphate; catalysed by Phosphatidate phosphatase LPIN1 (LPIN1)
5. DG(14:1(9Z)/18:1(9Z)/0:0) + Adrenoyl-CoA => Coenzyme A + TG(14:1(9Z)/18:1(9Z)/22:4(7Z,10Z,13Z,16Z)); catalysed by Diacylglycerol O-acyltransferase 1 (DGAT1)

## Linked pathways
Glycolysis via Dihydroxyacetone phosphate

## Proteins
Glycerol-3-phosphate acyltransferase 1, mitochondrial (GPAM, Q9HCL2); Glycerol-3-phosphate dehydrogenase [NAD(+)], cytoplasmic (GPD1, P21695); 1-acyl-sn-glycerol-3-phosphate acyltransferase alpha (AGPAT1, Q99943); Diacylglycerol O-acyltransferase 1 (DGAT1, O75907); Phosphatidate phosphatase LPIN1 (LPIN1, Q14693)

## Metabolites
Adrenoyl-CoA; Coenzyme A; DG(14:1(9Z)/18:1(9Z)/0:0); Dihydroxyacetone phosphate; Glycerol 3-phosphate; Hydrogen Ion; LPA(14:1(9Z)/0:0); Myristoleoyl-CoA; NAD; NADH; Oleoyl-CoA; PA(14:1(9Z)/18:1(9Z)); Phosphate; TG(14:1(9Z)/18:1(9Z)/22:4(7Z,10Z,13Z,16Z)); Water

## Description
A triglyceride (TG, triacylglycerol, TAG, or triacylglyceride) is an ester derived from glycerol and three fatty acids. Triglycerides are the main constituents of body fat in humans and other animals, as well as vegetable fat. They are also present in the blood to enable the bidirectional transference of adipose fat and blood glucose from the liver, and are a major component of human skin oils. (Wikipedia) De novo biosynthesis of triglycerides is also known as the phosphatidic acid pathway, and it is mainly associated with the liver and adipose tissue. All membrane-localized enzymes are coloured dark green in the image. First, dihydroxyacetone phosphate (or glycerone phosphate) from glycolysis is used by the cytosolic enzyme glycerol-3-phosphate dehydrogenase [NAD(+)] to synthesize sn-glycerol 3-phosphate. Second, the mitochondrial outer membrane enzyme glycerol-3-phosphate acyltransferase esterifies an acyl-group to the sn-1 position of sn-glycerol 3-phosphate to form 1-acyl-sn-glycerol 3-phosphate (lysophosphatidic acid or LPA). The next three steps are localized to the endoplasmic reticulum membrane. The enzyme 1-acyl-sn-glycerol-3-phosphate acyltransferase converts LPA into phosphatidic acid (1,2-diacyl-sn-glycerol 3-phosphate) by esterifying an acyl-group to the sn-2 position of the glycerol backbone. Next, magnesium-dependent phosphatidate phosphatase catalyzes the conversion of phosphatidic acid into diacylglycerol. Last, the enzyme diacylglycerol O-acyltransferase synthesizes triacylglycerol from diacylglycerol and a fatty acyl-CoA.

## References
PMID 18238778, PMID 21873652, PMID 16214399, PMID 8944226, PMID 24549054, PMID 7772607, PMID 14702039, PMID 17974005

Pathway: De Novo Triacylglycerol Biosynthesis TG(14:1(9Z)/18:1(9Z)/22:4(7Z,10Z,13Z,16Z)) (SMP0020851, PW021726)